One subsystem of AGORA2 Campylobacter jejuni subsp jejuni LMG 9081, a genome-scale metabolic model of Campylobacter jejuni subsp jejuni LMG 9081, version 2.01: 4 reactions and 3 genes.

reaction | equation | compartment | EC | gene rule | PMID
Dimethylallyltranstransferase | Dimethylallyl diphosphate + Isopentenyl diphosphate => Geranyl diphosphate + Diphosphate | cytosol | 2.5.1.1 | CJE139_RS01285 and unknown genes | -
Geranyltranstransferase | Geranyl diphosphate + Isopentenyl diphosphate => Farnesyl diphosphate + Diphosphate | cytosol | 2.5.1.10 | (unknown gene and CJE139_RS01285 and unknown genes or CJE139_RS01285 | -
Farnesyltranstransferase (Trans, Trans, Cis-Geranylgeranyl Diphosphate-Generating) | Farnesyl diphosphate + Isopentenyl diphosphate => Diphosphate + trans,trans,cis-Geranylgeranyl diphosphate | cytosol | 2.5.1.- | CJE139_RS03190 | -
Squalene epoxidase (nad[c]) | H+ + NADH + O2 + squalene => (S)-2,3-epoxysqualene + H2O + NAD+ | cytosol | - | WP_002885854.1 | -

Subsystem: Cholesterol metabolism